# Benzoate degradation - Francisella tularensis subsp. tularensis TIGB03
KEGG pathway ftg00362
Organism: Francisella tularensis subsp. tularensis TIGB03 (Prokaryotes > Bacteria > other Gammaproteobacteria > Francisella)
The steps and any description are KEGG's general ones. This genome's genes are matched to them by orthology.
Class: Metabolism > Xenobiotics biodegradation and metabolism

[Reactions]
- 3-Oxoadipyl-CoA => Succinyl-CoA + Acetyl-CoA. Succinyl-CoA + Acetyl-CoA <=> CoA + 3-Oxoadipyl-CoA (R00829, EC 2.3.1.16). Catalysed by acetyl-CoA acyltransferase: fadA (FTU_1546).
- 3-Hydroxypimeloyl-CoA => 3-Oxopimeloyl-CoA. 3-Hydroxypimeloyl-CoA + NAD+ <=> 3-Oxopimeloyl-CoA + NADH + H+ (R05305, EC 1.1.1.35). Catalysed by 3-hydroxyacyl-CoA dehydrogenase: fadB (FTU_1545).
- 3-Oxopimeloyl-CoA => Glutaryl-CoA. 3-Oxopimeloyl-CoA + CoA <=> Glutaryl-CoA + Acetyl-CoA (R05586, EC 2.3.1.16). Catalysed by acetyl-CoA acyltransferase: fadA.
- Acetoacetyl-CoA => Acetyl-CoA. 2 Acetyl-CoA <=> CoA + Acetoacetyl-CoA (R00238, EC 2.3.1.16). Catalysed by acetyl-CoA acyltransferase: fadA.
